# Metabolic pathways - Vibrio alginolyticus (part 6 of 8)
KEGG pathway vag01100
Organism: Vibrio alginolyticus (Prokaryotes > Bacteria > other Gammaproteobacteria > Vibrio)
The steps and any description are KEGG's general ones. This genome's genes are matched to them by orthology.

[Further reactions]
3-Oxopropanoate <=> beta-Alanine. beta-Alanine + 2-Oxoglutarate <=> 3-Oxopropanoate + L-Glutamate (R00908, EC 2.6.1.19). Catalysed by 4-aminobutyrate aminotransferase / (S)-3-amino-2-methylpropionate transaminase / 5-aminovalerate transaminase: N646_0410.
Propanoyl-CoA <=> Propanoyl phosphate. Propanoyl-CoA + Orthophosphate <=> Propanoyl phosphate + CoA (R00921, EC 2.3.1.8). Catalysed by phosphate acetyltransferase: N646_1159.
Propanoyl-CoA <=> 2-Methylacetoacetyl-CoA. Propanoyl-CoA + Acetyl-CoA <=> CoA + 2-Methylacetoacetyl-CoA (R00927, EC 2.3.1.16). Catalysed by acetyl-CoA acyltransferase: N646_1311, N646_2209.
Propanoyl-CoA <=> Enzyme N6-(S-propyldihydrolipoyl)lysine. Propanoyl-CoA + Enzyme N6-(dihydrolipoyl)lysine <=> CoA + Enzyme N6-(S-propyldihydrolipoyl)lysine (R10998, EC 2.3.1.168). Catalysed by 2-oxoisovalerate dehydrogenase E2 component (dihydrolipoyl transacylase): N646_4477.
2,5-Dichloro-4-oxohex-2-enedioate <=> 2,5-Dichloro-carboxymethylenebut-2-en-4-olide. 2,5-Dichloro-carboxymethylenebut-2-en-4-olide + H2O <=> 2,5-Dichloro-4-oxohex-2-enedioate (R06835, EC 3.1.1.45). Catalysed by carboxymethylenebutenolidase: N646_4432.
Fumarate <=> L-Aspartate. L-Aspartate <=> Fumarate + Ammonia (R00490, EC 4.3.1.1). Catalysed by aspartate ammonia-lyase: N646_1951.
L-Glutamate <=> L-Glutamine. L-Glutamine + H2O <=> L-Glutamate + Ammonia (R00256, EC 3.5.1.2, 6.3.5.5). Catalysed by glutaminase: N646_1713; carbamoyl-phosphate synthase large subunit: N646_2626; carbamoyl-phosphate synthase small subunit: N646_2625.
L-Glutamate <=> D-Glutamate (R00260, EC 5.1.1.3). Catalysed by glutamate racemase: N646_2013.
2-Oxoglutarate <=> L-Glutamate. 2 L-Glutamate + NADP+ <=> L-Glutamine + 2-Oxoglutarate + NADPH + H+ (R00114, EC 1.4.1.13). Catalysed by glutamate synthase (NADPH) large chain: N646_2636, N646_2638; glutamate synthase (NADPH) small chain: N646_2635, N646_2637.
L-Glutamate <=> (S)-1-Pyrroline-5-carboxylate. (S)-1-Pyrroline-5-carboxylate + NAD+ + 2 H2O <=> L-Glutamate + NADH + H+ (R00707, EC 1.2.1.88). Catalysed by RHH-type transcriptional regulator, proline utilization regulon repressor / proline dehydrogenase / delta 1-pyrroline-5-carboxylate dehydrogenase: N646_3437.
2-Oxoglutarate <=> L-Glutamate. L-Glutamate + NAD+ + H2O <=> 2-Oxoglutarate + Ammonia + NADH + H+ (R00243, EC 1.4.1.2). Catalysed by glutamate dehydrogenase: N646_0629.
(4R)-4-Hydroxy-2-oxoglutarate <=> L-erythro-4-Hydroxyglutamate. L-erythro-4-Hydroxyglutamate + 2-Oxoglutarate <=> (4R)-4-Hydroxy-2-oxoglutarate + L-Glutamate (R05052, EC 2.6.1.1). Catalysed by aspartate aminotransferase: N646_4322.
L-erythro-4-Hydroxyglutamate <=> L-1-Pyrroline-3-hydroxy-5-carboxylate. L-1-Pyrroline-3-hydroxy-5-carboxylate + NAD+ + 2 H2O <=> L-erythro-4-Hydroxyglutamate + NADH + H+ (R04444, EC 1.2.1.88). Catalysed by RHH-type transcriptional regulator, proline utilization regulon repressor / proline dehydrogenase / delta 1-pyrroline-5-carboxylate dehydrogenase: N646_3437.
L-erythro-4-Hydroxyglutamate <=> L-1-Pyrroline-3-hydroxy-5-carboxylate. L-1-Pyrroline-3-hydroxy-5-carboxylate + NADP+ + 2 H2O <=> L-erythro-4-Hydroxyglutamate + NADPH + H+ (R04445, EC 1.2.1.88). Catalysed by RHH-type transcriptional regulator, proline utilization regulon repressor / proline dehydrogenase / delta 1-pyrroline-5-carboxylate dehydrogenase: N646_3437.
L-erythro-4-Hydroxyglutamate <=> L-4-Hydroxyglutamate semialdehyde. L-erythro-4-Hydroxyglutamate + NADH + H+ <=> L-4-Hydroxyglutamate semialdehyde + NAD+ + H2O (R05051, EC 1.2.1.88). Catalysed by RHH-type transcriptional regulator, proline utilization regulon repressor / proline dehydrogenase / delta 1-pyrroline-5-carboxylate dehydrogenase: N646_3437.
L-Serine + Glyoxylate <=> Glycine + Hydroxypyruvate. L-Serine + Pyruvate <=> Hydroxypyruvate + L-Alanine (R00585, EC 2.6.1.51). Catalysed by alanine-glyoxylate transaminase / serine-glyoxylate transaminase / serine-pyruvate transaminase: N646_1805.
Pyridoxine <=> Pyridoxine phosphate. ATP + Pyridoxine <=> ADP + Pyridoxine phosphate (R01909, EC 2.7.1.35). Catalysed by pyridoxine kinase: N646_0787, N646_3351.
Pyridoxine <=> Pyridoxine phosphate. Pyridoxine + Orthophosphate <=> Pyridoxine phosphate + H2O (R01911, EC 3.1.3.74). Catalysed by sugar-phosphatase / pyridoxal phosphatase: N646_2070.
Glycine <=> L-2-Amino-3-oxobutanoic acid. Acetyl-CoA + Glycine <=> CoA + L-2-Amino-3-oxobutanoic acid (R00371, EC 2.3.1.29). Catalysed by glycine C-acetyltransferase: N646_3229.
Glycine <=> L-Threonine. L-Threonine <=> Glycine + Acetaldehyde (R00751, EC 4.1.2.48). Catalysed by threonine aldolase: N646_4385.
L-Threonine <=> L-2-Amino-3-oxobutanoic acid. L-Threonine + NAD+ <=> L-2-Amino-3-oxobutanoic acid + NADH + H+ (R01465, EC 1.1.1.103). Catalysed by threonine 3-dehydrogenase: N646_3228.
Ammonia <=> Hydroxylamine. Ammonia + NAD+ + H2O <=> Hydroxylamine + NADH + H+ (R00143, EC 1.7.99.1). Catalysed by hydroxylamine reductase: N646_0236.
Pyruvate <=> (S)-Lactate. (S)-Lactate + 2 Ferricytochrome c <=> Pyruvate + 2 Ferrocytochrome c + 2 H+ (R00196, EC 1.1.2.3). Catalysed by L-lactate dehydrogenase (cytochrome): N646_3219.
Acetate <=> Acetyl adenylate. ATP + Acetate <=> Diphosphate + Acetyl adenylate (R00316, EC 6.2.1.1). Catalysed by acetyl-CoA synthetase: N646_1965.
Acetyl adenylate <=> Acetyl-CoA. Acetyl adenylate + CoA <=> AMP + Acetyl-CoA (R00236, EC 6.2.1.1). Catalysed by acetyl-CoA synthetase: N646_1965.
Acetaldehyde <=> Acetate. Acetaldehyde + NAD+ + H2O <=> Acetate + NADH + H+ (R00710, EC 1.2.1.3). Catalysed by aldehyde dehydrogenase (NAD+): N646_3146.
Acetaldehyde <=> Acetate. Acetaldehyde + NADP+ + H2O <=> Acetate + NADPH + H+ (R00711, EC 1.2.1.-). Catalysed by aldehyde dehydrogenase: N646_0769.
Acetaldehyde <=> Phosphonoacetaldehyde. Phosphonoacetaldehyde + H2O <=> Acetaldehyde + Orthophosphate (R00747, EC 3.11.1.1). Catalysed by phosphonoacetaldehyde hydrolase: N646_3667.
Acetyl phosphate <=> Acetate. Acetyl phosphate + H2O <=> Acetate + Orthophosphate (R00317, EC 3.6.1.7). Catalysed by acylphosphatase: N646_0653.
Pyruvate <=> Acetyl-CoA. Pyruvate + CoA + NAD+ <=> Acetyl-CoA + CO2 + NADH + H+ (R00209, EC 1.2.1.104). Catalysed by pyruvate dehydrogenase E1 component: N646_1612; dihydrolipoyl dehydrogenase: N646_1610, N646_1848; pyruvate dehydrogenase E2 component (dihydrolipoyllysine-residue acetyltransferase): N646_1611.
Pyruvate <=> Acetyl-CoA. Acetyl-CoA + Formate <=> CoA + Pyruvate (R00212, EC 2.3.1.54). Catalysed by formate C-acetyltransferase: N646_0059, N646_1176.
Pyruvate <=> (R)-Lactate. (R)-Lactate + NAD+ <=> Pyruvate + NADH + H+ (R00704, EC 1.1.1.28). Catalysed by D-lactate dehydrogenase (quinone): N646_4379; D-lactate dehydrogenase: N646_3579.
Pyruvate <=> L-Cysteine. L-Cysteine + H2O <=> Hydrogen sulfide + Pyruvate + Ammonia (R00782, EC 4.4.1.13, 4.4.1.28). Catalysed by cysteine-S-conjugate beta-lyase: N646_0230; L-cysteine desulfidase: N646_0018.
L-Cystine <=> Thiocysteine. L-Cystine + H2O <=> Pyruvate + Ammonia + Thiocysteine (R02408, EC 4.4.1.13). Catalysed by cysteine-S-conjugate beta-lyase: N646_0230.
L-Cysteate <=> 3-Sulfopyruvate. L-Cysteate + 2-Oxoglutarate <=> 3-Sulfopyruvate + L-Glutamate (R02433, EC 2.6.1.1). Catalysed by aspartate aminotransferase: N646_4322.
D-Alanine <=> D-Alanyl-D-alanine. ATP + 2 D-Alanine <=> ADP + Orthophosphate + D-Alanyl-D-alanine (R01150, EC 6.3.2.4). Catalysed by D-alanine-D-alanine ligase: N646_4283.
Pyruvate <=> Mercaptopyruvate. Mercaptopyruvate + Thioredoxin <=> Hydrogen sulfide + Pyruvate + Thioredoxin disulfide (R03105, EC 2.8.1.2). Catalysed by thiosulfate/3-mercaptopyruvate sulfurtransferase: N646_3938.
L-Cysteine <=> D-Cysteine (R00903, EC 5.1.1.10). Catalysed by amino-acid racemase: N646_4334; amino-acid racemase: N646_4376.
3-Sulfinylpyruvate <=> 3-Sulfino-L-alanine. 3-Sulfino-L-alanine + 2-Oxoglutarate <=> 3-Sulfinylpyruvate + L-Glutamate (R02619, EC 2.6.1.1). Catalysed by aspartate aminotransferase: N646_4322.
3-Sulfino-L-alanine <=> Sulfur dioxide. 3-Sulfino-L-alanine <=> L-Alanine + Sulfur dioxide (R00863, EC 4.1.1.12). Catalysed by aspartate 4-decarboxylase: N646_0788.
L-Cysteine + [Enzyme]-cysteine <=> [Enzyme]-S-sulfanylcysteine. [Enzyme]-cysteine + L-Cysteine <=> [Enzyme]-S-sulfanylcysteine + L-Alanine (R07460, EC 2.8.1.7). Catalysed by cysteine desulfurase: N646_2754.
Pyruvate <=> (R)-Lactate. (R)-Lactate + Quinone <=> Pyruvate + Hydroquinone (R11591, EC 1.1.5.12). Catalysed by D-lactate dehydrogenase (quinone): N646_4379.
Mercaptopyruvate <=> L-Cysteine. L-Cysteine + 2-Oxoglutarate <=> Mercaptopyruvate + Glutamate (R00896, EC 2.6.1.1). Catalysed by aspartate aminotransferase: N646_4322.
Methylglyoxal <=> Hydroxyacetone. Methylglyoxal + NADPH + H+ <=> Hydroxyacetone + NADP+ (R02528, EC 1.1.1.-). Catalysed by NADP-dependent alcohol dehydrogenase: N646_4223.
Phosphoenolpyruvate <=> Pyruvate. Nucleoside triphosphate + Pyruvate <=> NDP + Phosphoenolpyruvate (R02320, EC 2.7.1.40). Catalysed by pyruvate kinase: N646_1116, N646_2545.
Oxaloacetate <=> L-Aspartate. L-Aspartate + H2O + Oxygen <=> Oxaloacetate + Ammonia + Hydrogen peroxide (R00357, EC 1.4.3.16). Catalysed by L-aspartate oxidase: N646_1672.
Oxaloacetate <=> Pyruvate. Oxaloacetate + 2 Sodium cation <=> Pyruvate + CO2 + 2 Sodium cation (R12212, EC 7.2.4.2). Catalysed by oxaloacetate decarboxylase (Na+ extruding) subunit alpha: N646_1637; oxaloacetate decarboxylase (Na+ extruding) subunit gamma: N646_1638; carboxybiotin decarboxylase: N646_1636.
Glyoxylate <=> Glycolate. Glycolate + NAD+ <=> Glyoxylate + NADH + H+ (R00717, EC 1.1.1.29). Catalysed by glycerate dehydrogenase: N646_1770.
2-Oxoglutarate <=> Succinyl-CoA. 2-Oxoglutarate + CoA + NAD+ <=> Succinyl-CoA + CO2 + NADH + H+ (R08549, EC 1.2.1.105). Catalysed by 2-oxoglutarate dehydrogenase E1 component: N646_2999; dihydrolipoyl dehydrogenase: N646_1610, N646_1848; 2-oxoglutarate dehydrogenase E2 component (dihydrolipoamide succinyltransferase): N646_3000.
D-Glutamate <=> D-Glutamine. D-Glutamine + H2O <=> D-Glutamate + Ammonia (R01579, EC 3.5.1.2). Catalysed by glutaminase: N646_1713.
L-Glutamine <=> D-Glutamine (R00579, EC 5.1.1.10). Catalysed by amino-acid racemase: N646_4334; amino-acid racemase: N646_4376.
Long-chain acyl-[acyl-carrier protein] <=> 5'-Methylthioadenosine. Acyl-[acyl-carrier protein] + S-Adenosyl-L-methionine <=> Acyl-carrier protein + 5'-Methylthioadenosine + N-Acyl-L-homoserine lactone (R08940, EC 2.3.1.184). Catalysed by acyl homoserine lactone synthase: N646_1048.
2-Methylprop-2-enoyl-CoA <=> (S)-3-Hydroxyisobutyryl-CoA. 2-Methylprop-2-enoyl-CoA + H2O <=> (S)-3-Hydroxyisobutyryl-CoA (R04224, EC 4.2.1.17). Catalysed by 3-hydroxyacyl-CoA dehydrogenase / enoyl-CoA hydratase / 3-hydroxybutyryl-CoA epimerase: N646_1310; 3-hydroxyacyl-CoA dehydrogenase / enoyl-CoA hydratase / 3-hydroxybutyryl-CoA epimerase / enoyl-CoA isomerase: N646_2210.
(S)-3-Hydroxyisobutyrate <=> (S)-Methylmalonate semialdehyde. (S)-3-Hydroxyisobutyrate + NAD+ <=> (S)-Methylmalonate semialdehyde + NADH + H+ (R05066, EC 1.1.1.31). Catalysed by 3-hydroxyisobutyrate dehydrogenase: N646_3135, N646_4057, N646_4506.
(S)-Methylmalonate semialdehyde <=> Propanoyl-CoA. (S)-Methylmalonate semialdehyde + CoA + NAD+ <=> Propanoyl-CoA + CO2 + NADH + H+ (R00935, EC 1.2.1.27). Catalysed by malonate-semialdehyde dehydrogenase (acetylating) / methylmalonate-semialdehyde dehydrogenase: N646_4053, N646_4510.
(S)-Methylmalonate semialdehyde <=> Methylmalonate. (S)-Methylmalonate semialdehyde + NAD+ + H2O <=> Methylmalonate + NADH + H+ (R03869, EC 1.2.1.3). Catalysed by aldehyde dehydrogenase (NAD+): N646_3146.
(S)-Methylmalonate semialdehyde <=> L-3-Aminoisobutanoate. L-3-Aminoisobutanoate + 2-Oxoglutarate <=> (S)-Methylmalonate semialdehyde + L-Glutamate (R04188, EC 2.6.1.22). Catalysed by 4-aminobutyrate aminotransferase / (S)-3-amino-2-methylpropionate transaminase / 5-aminovalerate transaminase: N646_0410.
2-Methylpropanoyl-CoA <=> [Dihydrolipoyllysine-residue (2-methylpropanoyl)transferase] S-(2-methylpropanoyl)dihydrolipoyllysine. 2-Methylpropanoyl-CoA + Enzyme N6-(dihydrolipoyl)lysine <=> CoA + [Dihydrolipoyllysine-residue (2-methylpropanoyl)transferase] S-(2-methylpropanoyl)dihydrolipoyllysine (R02662, EC 2.3.1.168). Catalysed by 2-oxoisovalerate dehydrogenase E2 component (dihydrolipoyl transacylase): N646_4477.
(9Z,12Z,15Z)-Octadecatrienoic acid <=> Phosphatidylcholine. Phosphatidylcholine + H2O <=> 1-Acyl-sn-glycero-3-phosphocholine + (9Z,12Z,15Z)-Octadecatrienoic acid (R07859, EC 3.1.1.4). Catalysed by phospholipase A1/A2: N646_4183.
(9Z,12Z,15Z)-Octadecatrienoic acid <=> Phosphatidylcholine. Phosphatidylcholine + H2O <=> 2-Acyl-sn-glycero-3-phosphocholine + (9Z,12Z,15Z)-Octadecatrienoic acid (R07860, EC 3.1.1.32). Catalysed by phospholipase A1/A2: N646_4183.
D-Phenylalanine <=> Phenylpyruvate. D-Phenylalanine + H2O + Quinone <=> Phenylpyruvate + Ammonia + Hydroquinone (R01374, EC 1.4.5.1). Catalysed by D-amino-acid dehydrogenase: N646_2778.
Phenylpyruvate <=> 2-Hydroxyphenylacetate. Phenylpyruvate + Oxygen <=> 2-Hydroxyphenylacetate + CO2 (R01372, EC 1.13.11.27). Catalysed by 4-hydroxyphenylpyruvate dioxygenase: N646_0383.
L-Phenylalanine <=> N-Acetyl-L-phenylalanine. Acetyl-CoA + L-Phenylalanine <=> CoA + N-Acetyl-L-phenylalanine (R00693, EC 2.3.1.53). Catalysed by L-phenylalanine/L-methionine N-acetyltransferase: N646_3207.
L-Phenylalanine <=> 2-Phenylacetamide. L-Phenylalanine + Oxygen <=> 2-Phenylacetamide + CO2 (R00698, EC 1.11.1.21). Catalysed by catalase-peroxidase: N646_4164.
L-Phenylalanine <=> L-Tyrosine. Tetrahydrobiopterin + L-Phenylalanine + Oxygen <=> Dihydrobiopterin + L-Tyrosine + H2O (R01795, EC 1.14.16.1). Catalysed by phenylalanine-4-hydroxylase: N646_4584.
4-Coumaryl alcohol <=> p-Hydroxyphenyl lignin (R04007, EC 1.11.1.21). Catalysed by catalase-peroxidase: N646_4164.
Coniferyl alcohol <=> Guaiacyl lignin (R02596, EC 1.11.1.21). Catalysed by catalase-peroxidase: N646_4164.
Sinapyl alcohol <=> Syringyl lignin (R03919, EC 1.11.1.21). Catalysed by catalase-peroxidase: N646_4164.
Itaconate <=> Itaconyl-CoA. ATP + Itaconate + CoA <=> ADP + Orthophosphate + Itaconyl-CoA (R02404, EC 6.2.1.5). Catalysed by succinyl-CoA synthetase alpha subunit: N646_3002; succinyl-CoA synthetase beta subunit: N646_3001.
Glycerone phosphate <=> Methylglyoxal. Glycerone phosphate <=> Methylglyoxal + Orthophosphate (R01016, EC 4.2.3.3). Catalysed by methylglyoxal synthase: N646_4112.
GTP <=> GMP. GTP + H2O <=> GMP + Diphosphate (R00426, EC 3.6.1.9). Catalysed by nucleoside triphosphate diphosphatase: N646_1657.
GTP <=> Guanosine 3'-diphosphate 5'-triphosphate. ATP + GTP <=> AMP + Guanosine 3'-diphosphate 5'-triphosphate (R00429, EC 2.7.6.5). Catalysed by GTP pyrophosphokinase: N646_1658; GTP diphosphokinase / guanosine-3',5'-bis(diphosphate) 3'-diphosphatase: N646_2349.
Guanosine 3'-diphosphate 5'-triphosphate <=> Guanosine 3',5'-bis(diphosphate). Guanosine 3'-diphosphate 5'-triphosphate + H2O <=> Guanosine 3',5'-bis(diphosphate) + Orthophosphate (R03409, EC 3.6.1.11, 3.6.1.40). Catalysed by exopolyphosphatase / guanosine-5'-triphosphate,3'-diphosphate pyrophosphatase: N646_2098, N646_2728.
Guanosine 3',5'-bis(diphosphate) <=> GDP. Guanosine 3',5'-bis(diphosphate) + H2O <=> GDP + Diphosphate (R00336, EC 3.1.7.2). Catalysed by GTP diphosphokinase / guanosine-3',5'-bis(diphosphate) 3'-diphosphatase: N646_2349.
GDP <=> GTP. GTP + Pyruvate <=> GDP + Phosphoenolpyruvate (R00430, EC 2.7.1.40). Catalysed by pyruvate kinase: N646_1116, N646_2545.
GTP <=> 3',5'-Cyclic GMP. GTP <=> 3',5'-Cyclic GMP + Diphosphate (R00434, EC 4.6.1.1). Catalysed by adenylate cyclase, class 1: N646_2083.
GMP <=> Guanosine. ATP + Guanosine <=> ADP + GMP (R01228, EC 2.7.1.73). Catalysed by inosine kinase: N646_0182, N646_4228.
Guanine <=> GMP. GMP + Diphosphate <=> Guanine + 5-Phospho-alpha-D-ribose 1-diphosphate (R01229, EC 2.4.2.22, 2.4.2.8). Catalysed by hypoxanthine phosphoribosyltransferase: N646_1608; xanthine phosphoribosyltransferase: N646_2826.
Xanthine <=> Xanthosine 5'-phosphate. Xanthosine 5'-phosphate + Diphosphate <=> Xanthine + 5-Phospho-alpha-D-ribose 1-diphosphate (R02142, EC 2.4.2.22, 2.4.2.8). Catalysed by hypoxanthine phosphoribosyltransferase: N646_1608; xanthine phosphoribosyltransferase: N646_2826.
Xanthosine 5'-phosphate <=> Xanthosine. Xanthosine 5'-phosphate + H2O <=> Xanthosine + Orthophosphate (R02719, EC 3.1.3.5). Catalysed by 5'-nucleotidase: N646_4247; 5'/3'-nucleotidase: N646_1650; 5'-nucleotidase / UDP-sugar diphosphatase: N646_0246, N646_2900.
Xanthosine <=> Xanthine. Xanthosine + Orthophosphate <=> Xanthine + alpha-D-Ribose 1-phosphate (R02297, EC 2.4.2.1). Catalysed by purine-nucleoside phosphorylase: N646_2247; purine-nucleoside phosphorylase: N646_1527, N646_3193; purine/pyrimidine-nucleoside phosphorylase: N646_3512.
dGTP <=> dGMP. dGTP + H2O <=> dGMP + Diphosphate (R01855, EC 3.6.1.-). Catalysed by XTP/dITP diphosphohydrolase: N646_1711.
dGTP <=> Deoxyguanosine. dGTP + H2O <=> Deoxyguanosine + Triphosphate (R01856, EC 3.1.5.1). Catalysed by dGTPase: N646_3075.
Deoxyguanosine <=> dGMP. dGMP + H2O <=> Deoxyguanosine + Orthophosphate (R01968, EC 3.1.3.5, 3.1.3.89). Catalysed by 5'-nucleotidase: N646_4247; 5'/3'-nucleotidase: N646_1650; 5'-deoxynucleotidase: N646_3076; 5'-nucleotidase / UDP-sugar diphosphatase: N646_0246, N646_2900.
Deoxyguanosine <=> Guanine. Deoxyguanosine + Orthophosphate <=> Guanine + 2-Deoxy-D-ribose 1-phosphate (R01969, EC 2.4.2.1). Catalysed by purine-nucleoside phosphorylase: N646_2247; purine-nucleoside phosphorylase: N646_1527, N646_3193.
GTP <=> dGTP. GTP + Formate <=> dGTP + CO2 + H2O (R11633, EC 1.1.98.6). Catalysed by ribonucleoside-triphosphate reductase (formate): N646_4327.
Dihydrofolate <=> Folate. Dihydrofolate + NAD+ <=> Folate + NADH + H+ (R02235, EC 1.5.1.3). Catalysed by dihydrofolate reductase: N646_2522.
Folate <=> Tetrahydrofolate. Tetrahydrofolate + 2 NAD+ <=> Folate + 2 NADH + 2 H+ (R00937, EC 1.5.1.3). Catalysed by dihydrofolate reductase: N646_2522.
Tetrahydrofolate <=> 10-Formyltetrahydrofolate. 10-Formyltetrahydrofolate + H2O <=> Formate + Tetrahydrofolate (R00944, EC 3.5.1.10). Catalysed by formyltetrahydrofolate deformylase: N646_3016.
Folinic acid <=> 5,10-Methenyltetrahydrofolate. ATP + Folinic acid + H+ <=> ADP + Orthophosphate + 5,10-Methenyltetrahydrofolate (R02301, EC 6.3.3.2). Catalysed by 5-formyltetrahydrofolate cyclo-ligase: N646_1681.
Tetrahydrofolate <=> 10-Formyltetrahydrofolate. L-Methionyl-tRNA + 10-Formyltetrahydrofolate <=> Tetrahydrofolate + N-Formylmethionyl-tRNA (R03940, EC 2.1.2.9). Catalysed by methionyl-tRNA formyltransferase: N646_2141, N646_3962.
Tetrahydrofolate <=> 5,10-Methenyltetrahydrofolate. 5'-Phosphoribosylglycinamide + 5,10-Methenyltetrahydrofolate + H2O <=> 5'-Phosphoribosyl-N-formylglycinamide + Tetrahydrofolate (R04326, EC 2.1.2.2). Catalysed by phosphoribosylglycinamide formyltransferase 1: N646_1391.
Folate <=> Tetrahydrofolate. Tetrahydrofolate + 2 NADP+ <=> Folate + 2 NADPH + 2 H+ (R00940, EC 1.5.1.3). Catalysed by dihydrofolate reductase: N646_2522.
Dihydrofolate <=> Folate. Dihydrofolate + NADP+ <=> Folate + NADPH + H+ (R02236, EC 1.5.1.3). Catalysed by dihydrofolate reductase: N646_2522.
L-Methionine <=> Methanethiol. O-Acetyl-L-homoserine + Methanethiol <=> L-Methionine + Acetate (R00651, EC 2.5.1.49). Catalysed by O-acetylhomoserine (thiol)-lyase: N646_2780.
Thiosulfate <=> Sulfite. Thiosulfate + Cyanide ion <=> Sulfite + Thiocyanate (R01931, EC 2.8.1.1). Catalysed by thiosulfate/3-mercaptopyruvate sulfurtransferase: N646_3938; thiosulfate sulfurtransferase: N646_2048; thiosulfate sulfurtransferase: N646_3713.
P1,P4-Bis(5'-adenosyl)tetraphosphate <=> ADP. P1,P4-Bis(5'-adenosyl)tetraphosphate + H2O <=> 2 ADP (R00125, EC 3.6.1.41). Catalysed by bis(5'-nucleosyl)-tetraphosphatase (symmetrical): N646_2523.
AMP <=> Adenine. AMP + H2O <=> Adenine + D-Ribose 5-phosphate (R00182, EC 3.2.2.4). Catalysed by pyrimidine/purine-5'-nucleotide nucleosidase: N646_2852.
Adenosine <=> Adenine. Adenosine + Orthophosphate <=> Adenine + alpha-D-Ribose 1-phosphate (R01561, EC 2.4.2.1). Catalysed by purine-nucleoside phosphorylase: N646_2247; purine-nucleoside phosphorylase: N646_1527, N646_3193; purine-nucleoside/S-methyl-5'-thioadenosine phosphorylase / adenosine deaminase: N646_2714; purine/pyrimidine-nucleoside phosphorylase: N646_3512.
AMP <=> Adenine. AMP + Diphosphate <=> Adenine + 5-Phospho-alpha-D-ribose 1-diphosphate (R00190, EC 2.4.2.7). Catalysed by adenine phosphoribosyltransferase: N646_1283.
ATP <=> AMP. ATP + H2O <=> AMP + Diphosphate (R00087, EC 3.6.1.9). Catalysed by nucleoside triphosphate diphosphatase: N646_1657.
ATP <=> 3',5'-Cyclic AMP. ATP <=> 3',5'-Cyclic AMP + Diphosphate (R00089, EC 4.6.1.1). Catalysed by adenylate cyclase, class 1: N646_2083.
3',5'-Cyclic AMP <=> AMP. 3',5'-Cyclic AMP + H2O <=> AMP (R00191, EC 3.1.4.53). Catalysed by 3',5'-cyclic-AMP phosphodiesterase: N646_2587.
dATP <=> dADP. dATP + Pyruvate <=> dADP + Phosphoenolpyruvate (R01138, EC 2.7.1.40). Catalysed by pyruvate kinase: N646_1116, N646_2545.
dADP <=> dAMP. ATP + dAMP <=> ADP + dADP (R01547, EC 2.7.4.3). Catalysed by adenylate kinase: N646_2974.
dAMP <=> Deoxyadenosine. dAMP + H2O <=> Deoxyadenosine + Orthophosphate (R02088, EC 3.1.3.5, 3.1.3.89). Catalysed by 5'-nucleotidase: N646_4247; 5'/3'-nucleotidase: N646_1650; 5'-deoxynucleotidase: N646_3076; 5'-nucleotidase / UDP-sugar diphosphatase: N646_0246, N646_2900.
Deoxyadenosine <=> Deoxyinosine. Deoxyadenosine + H2O <=> Deoxyinosine + Ammonia (R02556, EC 3.5.4.4). Catalysed by adenosine deaminase: N646_2303.
Deoxyadenosine <=> Adenine. Deoxyadenosine + Orthophosphate <=> Adenine + 2-Deoxy-D-ribose 1-phosphate (R02557, EC 2.4.2.1). Catalysed by purine-nucleoside phosphorylase: N646_2247; purine-nucleoside phosphorylase: N646_1527, N646_3193.
ATP <=> dATP. ATP + Formate <=> dATP + CO2 + H2O (R11634, EC 1.1.98.6). Catalysed by ribonucleoside-triphosphate reductase (formate): N646_4327.
L-Methionine <=> L-Methionine S-oxide. L-Methionine + Thioredoxin disulfide + H2O <=> L-Methionine S-oxide + Thioredoxin (R02025, EC 1.8.4.14). Catalysed by L-methionine (R)-S-oxide reductase: N646_0634.
Cob(I)yrinate a,c diamide <=> Adenosyl cobyrinate a,c diamide. Cob(I)yrinate a,c diamide + ATP <=> Adenosyl cobyrinate a,c diamide + Triphosphate (R05220, EC 2.5.1.17). Catalysed by cob(I)alamin adenosyltransferase: N646_1141.
1-(5'-Phosphoribosyl)-5-amino-4-imidazolecarboxamide <=> 5-Amino-4-imidazolecarboxyamide. 1-(5'-Phosphoribosyl)-5-amino-4-imidazolecarboxamide + Diphosphate <=> 5-Amino-4-imidazolecarboxyamide + 5-Phospho-alpha-D-ribose 1-diphosphate (R04378, EC 2.4.2.7). Catalysed by adenine phosphoribosyltransferase: N646_1283.
IMP <=> Inosine. ATP + Inosine <=> ADP + IMP (R01131, EC 2.7.1.73). Catalysed by inosine kinase: N646_0182, N646_4228.
Hypoxanthine <=> Adenine. Adenine + H2O <=> Hypoxanthine + Ammonia (R01244, EC 3.5.4.2). Catalysed by adenine deaminase: N646_3840.
Hypoxanthine <=> Deoxyinosine. Deoxyinosine + Orthophosphate <=> Hypoxanthine + 2-Deoxy-D-ribose 1-phosphate (R02748, EC 2.4.2.1). Catalysed by purine-nucleoside phosphorylase: N646_2247; purine-nucleoside phosphorylase: N646_1527, N646_3193.
IMP <=> Hypoxanthine. IMP + Diphosphate <=> Hypoxanthine + 5-Phospho-alpha-D-ribose 1-diphosphate (R01132, EC 2.4.2.8). Catalysed by hypoxanthine phosphoribosyltransferase: N646_1608.
IMP <=> GMP. IMP + Ammonia + NADP+ <=> GMP + NADPH + H+ (R01134, EC 1.7.1.7). Catalysed by GMP reductase: N646_3954.
Dimethylallyl diphosphate <=> tRNA containing 6-isopentenyladenosine. Dimethylallyl diphosphate + tRNA adenine <=> Diphosphate + tRNA containing 6-isopentenyladenosine (R01122, EC 2.5.1.75). Catalysed by tRNA dimethylallyltransferase: N646_1907.
3-Methyl-2-oxobutanoic acid <=> L-Valine. L-Valine + Pyruvate <=> 3-Methyl-2-oxobutanoic acid + L-Alanine (R01215, EC 2.6.1.66). Catalysed by valine--pyruvate aminotransferase: N646_2197; alanine-synthesizing transaminase: N646_3077.
3-Methyl-2-oxobutanoic acid <=> [Dihydrolipoyllysine-residue (2-methylpropanoyl)transferase] S-(2-methylpropanoyl)dihydrolipoyllysine. 3-Methyl-2-oxobutanoic acid + Enzyme N6-(lipoyl)lysine <=> [Dihydrolipoyllysine-residue (2-methylpropanoyl)transferase] S-(2-methylpropanoyl)dihydrolipoyllysine + CO2 (R01701, EC 1.2.4.4). Catalysed by 2-oxoisovalerate dehydrogenase E1 component subunit alpha: N646_4475; 2-oxoisovalerate dehydrogenase E1 component subunit beta: N646_4476.
2-Oxobutanoate <=> Propanoyl-CoA. 2-Oxobutanoate + CoA <=> Propanoyl-CoA + Formate (R06987, EC 2.3.1.54). Catalysed by formate C-acetyltransferase: N646_0059, N646_1176.
2-Oxobutanoate <=> 2-(alpha-Hydroxypropyl)thiamine diphosphate. 2-Oxobutanoate + Thiamin diphosphate <=> 2-(alpha-Hydroxypropyl)thiamine diphosphate + CO2 (R10996, EC 1.2.4.4). Catalysed by 2-oxoisovalerate dehydrogenase E1 component subunit alpha: N646_4475; 2-oxoisovalerate dehydrogenase E1 component subunit beta: N646_4476.
2-(alpha-Hydroxypropyl)thiamine diphosphate <=> Enzyme N6-(S-propyldihydrolipoyl)lysine. 2-(alpha-Hydroxypropyl)thiamine diphosphate + Enzyme N6-(lipoyl)lysine <=> Enzyme N6-(S-propyldihydrolipoyl)lysine + Thiamin diphosphate (R10997, EC 1.2.4.4). Catalysed by 2-oxoisovalerate dehydrogenase E1 component subunit alpha: N646_4475; 2-oxoisovalerate dehydrogenase E1 component subunit beta: N646_4476.
(S)-3-Methyl-2-oxopentanoic acid <=> [Dihydrolipoyllysine-residue (2-methylpropanoyl)transferase] S-(2-methylbutanoyl)dihydrolipoyllysine. (S)-3-Methyl-2-oxopentanoic acid + Enzyme N6-(lipoyl)lysine <=> [Dihydrolipoyllysine-residue (2-methylpropanoyl)transferase] S-(2-methylbutanoyl)dihydrolipoyllysine + CO2 (R04225, EC 1.2.4.4). Catalysed by 2-oxoisovalerate dehydrogenase E1 component subunit alpha: N646_4475; 2-oxoisovalerate dehydrogenase E1 component subunit beta: N646_4476.
(S)-2-Methylbutanoyl-CoA <=> [Dihydrolipoyllysine-residue (2-methylpropanoyl)transferase] S-(2-methylbutanoyl)dihydrolipoyllysine. (S)-2-Methylbutanoyl-CoA + Enzyme N6-(dihydrolipoyl)lysine <=> CoA + [Dihydrolipoyllysine-residue (2-methylpropanoyl)transferase] S-(2-methylbutanoyl)dihydrolipoyllysine (R03174, EC 2.3.1.168). Catalysed by 2-oxoisovalerate dehydrogenase E2 component (dihydrolipoyl transacylase): N646_4477.
D-Fructose <=> D-Fructose 6-phosphate. ATP + D-Fructose <=> ADP + D-Fructose 6-phosphate (R00760, EC 2.7.1.4). Catalysed by fructokinase: N646_3834.
D-Fructose 1-phosphate <=> Glycerone phosphate. D-Fructose 1-phosphate <=> Glycerone phosphate + D-Glyceraldehyde (R02568, EC 4.1.2.13). Catalysed by fructose-bisphosphate aldolase, class II: N646_1689.
D-Fructose 1-phosphate <=> D-Fructose 1,6-bisphosphate. ATP + D-Fructose 1-phosphate <=> ADP + D-Fructose 1,6-bisphosphate (R13203, EC 2.7.1.56). Catalysed by 1-phosphofructokinase: N646_4211.
D-Fructose <=> D-Fructose 1-phosphate. Protein N(pi)-phospho-L-histidine + D-Fructose <=> Protein histidine + D-Fructose 1-phosphate (R03232, EC 2.7.1.202). Catalysed by fructose PTS system EIIBC or EIIC component: N646_4210.
alpha-D-Glucose 6-phosphate <=> alpha-D-Glucose. Protein N(pi)-phospho-L-histidine + D-Glucose <=> Protein histidine + alpha-D-Glucose 6-phosphate (R02738, EC 2.7.1.199). Catalysed by sugar PTS system EIIA component: N646_2939; glucose PTS system EIICB or EIICBA component: N646_1122.
CTP <=> CMP. CTP + H2O <=> CMP + Diphosphate (R00515, EC 3.6.1.9, 3.6.1.-). Catalysed by nucleoside triphosphate diphosphatase: N646_1657; nucleoside triphosphate pyrophosphatase: N646_1779.
CMP <=> Cytosine. CMP + H2O <=> Cytosine + D-Ribose 5-phosphate (R00510, EC 3.2.2.10). Catalysed by pyrimidine/purine-5'-nucleotide nucleosidase: N646_2852.
CMP <=> Cytidine. CMP + H2O <=> Cytidine + Orthophosphate (R00511, EC 3.1.3.5, 3.1.3.-). Catalysed by 5'-nucleotidase: N646_4247; 5'/3'-nucleotidase: N646_1650; pyrimidine 5'-nucleotidase: N646_3652; 5'-nucleotidase / UDP-sugar diphosphatase: N646_0246, N646_2900.
Cytidine <=> Uridine. Cytidine + H2O <=> Uridine + Ammonia (R01878, EC 3.5.4.5). Catalysed by cytidine deaminase: N646_0335, N646_0909.
Uracil <=> Cytosine. Cytosine + H2O <=> Uracil + Ammonia (R00974, EC 3.5.4.1). Catalysed by cytosine/creatinine deaminase: N646_3864.
Cytidine <=> Cytosine. Cytidine + Orthophosphate <=> Cytosine + alpha-D-Ribose 1-phosphate (R02296, EC 2.4.2.2). Catalysed by purine/pyrimidine-nucleoside phosphorylase: N646_3512.
CMP <=> Cytidine. ATP + Cytidine <=> ADP + CMP (R00513, EC 2.7.1.48). Catalysed by uridine kinase: N646_1143.
CMP <=> Cytidine. UTP + Cytidine <=> UDP + CMP (R00516). Catalysed by uridine kinase: N646_1143.
CMP <=> Cytidine. GTP + Cytidine <=> GDP + CMP (R00517, EC 2.7.1.48). Catalysed by uridine kinase: N646_1143.
CMP <=> Cytidine. dATP + Cytidine <=> dADP + CMP (R01548). Catalysed by uridine kinase: N646_1143.
CMP <=> Cytidine. dGTP + Cytidine <=> dGDP + CMP (R02091). Catalysed by uridine kinase: N646_1143.
CMP <=> Cytidine. dCTP + Cytidine <=> dCDP + CMP (R02371). Catalysed by uridine kinase: N646_1143.
CMP <=> Cytidine. dUTP + Cytidine <=> dUDP + CMP (R02372). Catalysed by uridine kinase: N646_1143.
CDP <=> CMP. ATP + CMP <=> ADP + CDP (R00512, EC 2.7.4.25). Catalysed by CMP/dCMP kinase: N646_1106.
dUDP <=> dUMP. ATP + dUMP <=> ADP + dUDP (R02098, EC 2.7.4.9). Catalysed by dTMP kinase: N646_1125.
dUMP <=> dCMP. dCMP + H2O <=> dUMP + Ammonia (R01663, EC 3.5.4.12). Catalysed by dCMP deaminase: N646_3923.
dUTP <=> UTP. UTP + Formate <=> dUTP + CO2 + H2O (R11635, EC 1.1.98.6). Catalysed by ribonucleoside-triphosphate reductase (formate): N646_4327.
CTP <=> dCTP. CTP + Formate <=> dCTP + CO2 + H2O (R11636, EC 1.1.98.6). Catalysed by ribonucleoside-triphosphate reductase (formate): N646_4327.
Glutaconyl-1-CoA <=> Crotonoyl-CoA. Glutaconyl-1-CoA <=> Crotonoyl-CoA + CO2 (R03028, EC 1.3.8.6, 7.2.4.5). Catalysed by carboxybiotin decarboxylase: N646_1636.
L-Serine <=> D-Serine (R00589, EC 5.1.1.10). Catalysed by amino-acid racemase: N646_4334; amino-acid racemase: N646_4376.
D-Serine <=> Pyruvate. D-Serine <=> Pyruvate + Ammonia (R00221, EC 4.3.1.18). Catalysed by D-serine dehydratase: N646_0285.
L-Serine <=> Dehydroalanine. L-Serine <=> Dehydroalanine + H2O (R00590, EC 4.3.1.17). Catalysed by L-serine dehydratase: N646_0967, N646_3361, N646_3686.
L-Serine <=> 5,10-Methylenetetrahydromethanopterin. L-Serine + 5,6,7,8-Tetrahydromethanopterin <=> 5,10-Methylenetetrahydromethanopterin + Glycine + H2O (R09099, EC 2.1.2.1). Catalysed by glycine hydroxymethyltransferase: N646_2869, N646_4202.
Chitin <=> N-Acetyl-D-glucosamine. Chitin + H2O <=> N-Acetyl-D-glucosamine + Chitin (R01206, EC 3.2.1.14). Catalysed by chitinase: N646_1453, N646_3510.
Chitin <=> Chitobiose. Chitin + H2O <=> Chitobiose + Chitin (R02334, EC 3.2.1.14). Catalysed by chitinase: N646_1453, N646_3510.
Chitobiose <=> N-Acetyl-D-glucosamine. Chitobiose + H2O <=> 2 N-Acetyl-D-glucosamine (R00022, EC 3.2.1.52). Catalysed by beta-N-acetylhexosaminidase: N646_2698; hexosaminidase: N646_1583, N646_2906.
